# De Novo Triacylglycerol Biosynthesis TG(i-20:0/20:0/21:0) (PW165569)

Organism: Bos taurus
Category: Metabolic
Propagated by homology from PW041012

## Reactions among these elements
1. Dihydroxyacetone phosphate + NADH => Glycerol 3-phosphate + NAD; catalyst: Glycerol-3-phosphate dehydrogenase [NAD(+)], cytoplasmic (GPD1)
2. Isoeicosanoyl-CoA + Glycerol 3-phosphate => Coenzyme A + LysoPA(i-20:0/0:0); catalyst: Glycerol-3-phosphate acyltransferase (GNPAT)
3. LysoPA(i-20:0/0:0) + Eicosanoyl-CoA => Coenzyme A + PA(i-20:0/20:0); catalyst: 1-Acyl-sn-glycerol-3-phosphate acyltransferase
4. PA(i-20:0/20:0) + Water => DG(i-20:0/20:0/0:0) + Phosphate; catalyst: Phosphatidate phosphatase
5. DG(i-20:0/20:0/0:0) + Heneicosanoyl-CoA => TG(i-20:0/20:0/21:0) + Coenzyme A; catalyst: Diacylglycerol O-acyltransferase

## Proteins
Glycerol-3-phosphate dehydrogenase [NAD(+)], cytoplasmic (GPD1, Q5EA88)

## Metabolites
Coenzyme A; DG(i-20:0/20:0/0:0); Dihydroxyacetone phosphate; Eicosanoyl-CoA; Glycerol 3-phosphate; Heneicosanoyl-CoA; Hydrogen Ion; Isoeicosanoyl-CoA; LysoPA(i-20:0/0:0); NAD; NADH; PA(i-20:0/20:0); Phosphate; TG(i-20:0/20:0/21:0); Water

## Summary
A triglyceride (TG, triacylglycerol, TAG, or triacylglyceride) is an ester derived from glycerol and three fatty acids. Triglycerides are the main constituents of body fat in humans and other animals, as well as vegetable fat. They are also present in the blood to enable the bidirectional transference of adipose fat and blood glucose from the liver, and are a major component of human skin oils. (Wikipedia) De novo biosynthesis of triglycerides is also known as the phosphatidic acid pathway, and it is mainly associated with the liver and adipose tissue. All membrane-localized enzymes are coloured dark green in the image. First, dihydroxyacetone phosphate (or glycerone phosphate) from glycolysis is used by the cytosolic enzyme glycerol-3-phosphate dehydrogenase [NAD(+)] to synthesize sn-glycerol 3-phosphate. Second, the mitochondrial outer membrane enzyme glycerol-3-phosphate acyltransferase esterifies an acyl-group to the sn-1 position of sn-glycerol 3-phosphate to form 1-acyl-sn-glycerol 3-phosphate (lysophosphatidic acid or LPA). The next three steps are localized to the endoplasmic reticulum membrane. The enzyme 1-acyl-sn-glycerol-3-phosphate acyltransferase converts LPA into phosphatidic acid (1,2-diacyl-sn-glycerol 3-phosphate) by esterifying an acyl-group to the sn-2 position of the glycerol backbone. Next, magnesium-dependent phosphatidate phosphatase catalyzes the conversion of phosphatidic acid into diacylglycerol. Last, the enzyme diacylglycerol O-acyltransferase synthesizes triacylglycerol from diacylglycerol and a fatty acyl-CoA.